One subsystem of Generated by homology with MetaCyc database (JunGeng/Microbiota-D3), a genome-scale metabolic model of Parabacteroides distasonis ATCC 8503: 4 reactions and 5 genes.

reaction | equation | compartment | EC | gene rule | PMID
fructose-bisphosphate aldolase;fructose-1,6-bisphosphate aldolase;D-fructose-1,6-bisphosphate D-glyceraldehyde-3-phosphate-lyase (glycerone-phosphate-forming);fructose bisphosphate aldolase;D-fructose 1,6-bisphosphate aldolase | beta-D-fructose 1,6-bisphosphate ⇌ glycerone phosphate + D-glyceraldehyde 3-phosphate | system | 4.1.2.13 | WP_011966470.1 | -
glyceraldehyde-3-phosphate dehydrogenase;NAD-dependent glyceraldehyde-3-phosphate dehydrogenase;NAD+-dependent glyceraldehyde-3-phosphate dehydrogenase;glyceraldehyde 3-phosphate dehydrogenase | D-glyceraldehyde 3-phosphate + NAD+ + phosphate ⇌ 3-phospho-D-glyceroyl-phosphate + NADH + H+ | system | 1.2.1.12 | gap [WP_005861834.1] | -
phosphoglycerate kinase;3-phosphoglycerate kinase | ATP + 3-phospho-D-glycerate ⇌ ADP + 3-phospho-D-glyceroyl-phosphate | system | 2.7.2.3 | FQN59_RS00810 [WP_005862970.1] | -
phosphohexose isomerase;phosphoglucose isomerase;glucose-6-phosphate isomerase;Glucose-6-phosphate isomerase;glucose 6-phosphate isomerase | D-glucose-6-phosphate ⇌ beta-D-fructofuranose 6-phosphate | system | 5.3.1.9 | WP_009276520.1 or WP_011967258.1 | -

Subsystem: sucrose biosynthesis I (from photosynthesis)